Organism: Ochrobactrum intermedium LMG 3301
Category: Metabolite Pathway / Metabolic
Propagated by homology from SMP0290485

## Description
The areCBA operon in Acinetobacter sp. strain ADP1 is activated in response to the presence of aromatic compounds, particularly benzyl acetate, which diffuses into the bacterial cell when its extracellular concentration reaches a threshold level. Upon entry into the cell, benzyl acetate serves as an inducer that triggers the transcriptional activation of the operon through the action of the regulatory protein AreR. AreR, a member of the NtrC/XylR family, binds to specific regulatory sequences located upstream of the promoter region of the areCBA operon, enhancing the RNA polymerase recruitment and initiation of transcription. The operon comprises three genes: areA, areB, and areC. The AreA protein, an esterase, catalyzes the hydrolysis of benzyl acetate, converting it into benzyl alcohol and acetic acid, thereby initiating the degradation process. Subsequently, the alcohol is converted into benzaldehyde by the action of AreB, an alcohol dehydrogenase, which facilitates the oxidation of benzyl alcohol to its corresponding aldehyde. Finally, AreC, a dehydrogenase, further processes benzaldehyde into salicylate, which integrates into the β-ketoadipate pathway for subsequent degradation, allowing the bacteria to utilize these aromatic compounds as carbon sources. This structured sequence of reactions, coupled with AreR's regulatory function, ensures efficient catabolism of benzyl alkanoates, allowing Acinetobacter sp. strain ADP1 to thrive in environments rich in these compounds. The coordinate induction of the areCBA operon through AreR exemplifies a finely tuned mechanism that responds dynamically to environmental cues, ultimately facilitating the bacterium's adaptability and metabolic versatility.

Pathway: Catabolism of benzyl esters into benzoates (areCBA operon) (SMP0646684)